Glycosphingolipid metabolism in an organism or community that the file does not name
Subsystem of BC05_46 (blhansen/GEM_method_review), a genome-scale metabolic model of an organism or community that the file does not name. It holds 3 reactions.
The model file names no subsystems; reactions are grouped by the subsystem or pathway that their identifiers have in BiGG, VMH, KEGG or MetaCyc, so a group may be only a fragment of its pathway.

1. RE2677 (RE2677C)
   N-acylsphingosine + UDP-D-galactose(2-) => N-acyl-beta-D-galactosylsphingosine + proton + UDP(3-)  (cytoplasm)

2. RE2666 (RE2666C)
   N-acyl-beta-D-galactosylsphingosine + UDP-D-galactose(2-) => Digalactosylceramide + proton + UDP(3-)  (cytoplasm)

3. RE2680 (RE2680C)
   D-glucosyl-N-acylsphingosine + UDP-D-galactose(2-) => beta-D-galactosyl-(1->4)-beta-D-glucosyl-(1<->1)-N-acylsphingosine + proton + UDP(3-)  (cytoplasm)